Microbial metabolism in diverse environments - Halomonas binhaiensis (part 2 of 3)
KEGG pathway hbh01120
Organism: Halomonas binhaiensis (Prokaryotes > Bacteria > other Gammaproteobacteria > Halomonas)
The steps and any description are KEGG's general ones. This genome's genes are matched to them by orthology.

Dimethylsulfoniopropionate (DMSP) degradation, demethylation pathway, DMSP => methanethiol (module M00990, partly present):
(3) 3-(Methylthio)propanoyl-CoA <=> 3-(Methylthio)acryloyl-CoA. 3-(Methylthio)propanoyl-CoA + Acceptor <=> 3-(Methylthio)acryloyl-CoA + Reduced acceptor (R11130, EC 1.3.99.41). Catalysed by 3-(methylsulfanyl)propanoyl-CoA dehydrogenase: E4T21_06950, E4T21_13505.
(4) 3-(Methylthio)acryloyl-CoA <=> Methanethiol + Acetaldehyde. Reaction R10936. No gene is listed for this step.

Further reactions:
Acetyl-CoA <=> Malonyl-CoA. ATP + Acetyl-CoA + HCO3- <=> ADP + Orthophosphate + Malonyl-CoA (R00742, EC 6.4.1.2). Catalysed by acetyl-CoA carboxylase, biotin carboxylase subunit: E4T21_06815, accC (E4T21_07905); acetyl-CoA carboxylase carboxyl transferase subunit alpha: E4T21_03025; acetyl-CoA carboxylase carboxyl transferase subunit beta: E4T21_08370; acetyl-CoA carboxylase biotin carboxyl carrier protein: E4T21_07910; acetyl-CoA/propionyl-CoA/long-chain acyl-CoA carboxylase, biotin carboxylase, biotin carboxyl carrier protein: E4T21_06190.
3-Hydroxypropionyl-CoA <=> Propenoyl-CoA. 3-Hydroxypropionyl-CoA <=> Propenoyl-CoA + H2O (R03045, EC 4.2.1.17). Catalysed by 3-hydroxyacyl-CoA dehydrogenase / enoyl-CoA hydratase / 3-hydroxybutyryl-CoA epimerase / enoyl-CoA isomerase: fadB.
Propanoyl-CoA <=> (S)-Methylmalonyl-CoA. ATP + Propanoyl-CoA + HCO3- <=> ADP + Orthophosphate + (S)-Methylmalonyl-CoA (R01859, EC 6.4.1.3). Catalysed by acetyl-CoA/propionyl-CoA/long-chain acyl-CoA carboxylase, biotin carboxylase, biotin carboxyl carrier protein: E4T21_06190.
2-Hydroxymuconate <=> gamma-Oxalocrotonate (R03966, EC 5.3.2.6). Catalysed by 4-oxalocrotonate tautomerase: E4T21_20820.
2-Hydroxy-5-methyl-cis,cis-muconate <=> 2-Oxo-5-methyl-cis-muconate (R05389, EC 5.3.2.6). Catalysed by 4-oxalocrotonate tautomerase: E4T21_20820.
Acetoacetyl-CoA <=> (R)-3-Hydroxybutanoyl-CoA. (R)-3-Hydroxybutanoyl-CoA + NADP+ <=> Acetoacetyl-CoA + NADPH + H+ (R01977, EC 1.1.1.36). Catalysed by acetoacetyl-CoA reductase: phbB (E4T21_18580).
Oxaloacetate + Acetyl-CoA <=> Citrate. Citrate + CoA <=> Acetyl-CoA + H2O + Oxaloacetate (R00351, EC 2.3.3.1, 2.3.3.5). Catalysed by citrate synthase: gltA (E4T21_05570); 2-methylcitrate synthase: prpC.
Isocitrate <=> Oxalosuccinate. Isocitrate + NADP+ <=> Oxalosuccinate + NADPH + H+ (R01899, EC 1.1.1.42). Catalysed by isocitrate dehydrogenase: icd.
Oxalosuccinate <=> 2-Oxoglutarate. Oxalosuccinate <=> 2-Oxoglutarate + CO2 (R00268, EC 1.1.1.42). Catalysed by isocitrate dehydrogenase: icd.
2-Oxoglutarate <=> L-Glutamate. L-Glutamate + NADP+ + H2O <=> 2-Oxoglutarate + Ammonia + NADPH + H+ (R00248, EC 1.4.1.13). Catalysed by glutamate synthase (NADPH) large chain: gltB (E4T21_03220); glutamate synthase (NADPH) small chain: E4T21_03225.
p-Tolualdehyde <=> Toluate. p-Tolualdehyde + NADP+ + H2O <=> Toluate + NADPH + H+ (R05289, EC 1.2.1.28). Catalysed by benzaldehyde dehydrogenase (NAD): E4T21_09785.
2-Methylbenzaldehyde <=> o-Toluate. 2-Methylbenzaldehyde + NADP+ + H2O <=> o-Toluate + NADPH + H+ (R05663, EC 1.2.1.28). Catalysed by benzaldehyde dehydrogenase (NAD): E4T21_09785.
3-Methylbenzaldehyde <=> m-Methylbenzoate. 3-Methylbenzaldehyde + NADP+ + H2O <=> m-Methylbenzoate + NADPH + H+ (R05664, EC 1.2.1.28). Catalysed by benzaldehyde dehydrogenase (NAD): E4T21_09785.
Phenylacetic acid <=> Phenylacetyl-CoA. ATP + Phenylacetic acid + CoA <=> AMP + Diphosphate + Phenylacetyl-CoA (R02539, EC 6.2.1.30). Catalysed by phenylacetate-CoA ligase: E4T21_12475.
5-Carboxy-2-pentenoyl-CoA <=> (3S)-3-Hydroxyadipyl-CoA. 5-Carboxy-2-pentenoyl-CoA + H2O <=> (3S)-3-Hydroxyadipyl-CoA (R06942, EC 4.2.1.17). Catalysed by 3-hydroxyacyl-CoA dehydrogenase / enoyl-CoA hydratase / 3-hydroxybutyryl-CoA epimerase / enoyl-CoA isomerase: fadB.
(3S)-3-Hydroxyadipyl-CoA <=> 3-Oxoadipyl-CoA. (3S)-3-Hydroxyadipyl-CoA + NAD+ <=> 3-Oxoadipyl-CoA + NADH + H+ (R06941, EC 1.1.1.157, 1.1.1.35). Catalysed by 3-hydroxybutyryl-CoA dehydrogenase: E4T21_13495; 3-hydroxyacyl-CoA dehydrogenase / enoyl-CoA hydratase / 3-hydroxybutyryl-CoA epimerase / enoyl-CoA isomerase: fadB.
3-Oxoadipyl-CoA <=> Succinyl-CoA. Succinyl-CoA + Acetyl-CoA <=> CoA + 3-Oxoadipyl-CoA (R00829, EC 2.3.1.16, 2.3.1.174). Catalysed by acetyl-CoA acyltransferase: fadA; 3-oxoadipyl-CoA thiolase: pcaF (E4T21_16315).
Acetate <=> Acetyl-CoA. ATP + Acetate + CoA <=> AMP + Diphosphate + Acetyl-CoA (R00235, EC 6.2.1.1). Catalysed by acetyl-CoA synthetase: E4T21_06940, acs (E4T21_16055).
Formate + Tetrahydrofolate <=> 10-Formyltetrahydrofolate. Tetrahydrofolate + Formate + ATP <=> ADP + Orthophosphate + 10-Formyltetrahydrofolate (R00943, EC 6.3.4.3). Catalysed by formate--tetrahydrofolate ligase: E4T21_00855.
10-Formyltetrahydrofolate <=> 5,10-Methenyltetrahydrofolate. 5,10-Methenyltetrahydrofolate + H2O <=> 10-Formyltetrahydrofolate + H+ (R01655, EC 3.5.4.9). Catalysed by methylenetetrahydrofolate dehydrogenase (NADP+) / methenyltetrahydrofolate cyclohydrolase: folD (E4T21_08790).
5,10-Methenyltetrahydrofolate <=> 5,10-Methylenetetrahydrofolate. 5,10-Methylenetetrahydrofolate + NADP+ <=> 5,10-Methenyltetrahydrofolate + NADPH (R01220, EC 1.5.1.5). Catalysed by methylenetetrahydrofolate dehydrogenase (NADP+) / methenyltetrahydrofolate cyclohydrolase: folD.
5,10-Methylenetetrahydrofolate <=> 5-Methyltetrahydrofolate. 5-Methyltetrahydrofolate + NAD+ <=> 5,10-Methylenetetrahydrofolate + NADH + H+ (R07168, EC 1.5.1.54). Catalysed by methylenetetrahydrofolate reductase (NADH): metF (E4T21_18760).
Maleic acid <=> Fumarate (R01087, EC 5.2.1.1). Catalysed by maleate isomerase: E4T21_15700.
(2R)-3-Sulfolactate <=> 3-Sulfopyruvate. (2R)-3-Sulfolactate + NAD+ <=> 3-Sulfopyruvate + NADH + H+ (R07136, EC 1.1.1.37). Catalysed by malate dehydrogenase: E4T21_04360.
D-Galactonate <=> 2-Dehydro-3-deoxy-D-galactonate. D-Galactonate <=> 2-Dehydro-3-deoxy-D-galactonate + H2O (R03033, EC 4.2.1.6). Catalysed by galactonate dehydratase: dgoD (E4T21_02310).
D-Tagaturonate <=> D-Altronate. D-Altronate + NAD+ <=> D-Tagaturonate + NADH + H+ (R02555, EC 1.1.1.58). Catalysed by tagaturonate reductase: E4T21_11205.
3-Oxopropanoate <=> Acetyl-CoA. 3-Oxopropanoate + CoA + NAD+ <=> Acetyl-CoA + CO2 + NADH + H+ (R00705, EC 1.2.1.18, 1.2.1.27). Catalysed by malonate-semialdehyde dehydrogenase (acetylating) / methylmalonate-semialdehyde dehydrogenase: E4T21_16040, E4T21_19395, E4T21_20140.
3-Oxopropanoate <=> Acetyl-CoA. 3-Oxopropanoate + CoA + NADP+ <=> Acetyl-CoA + CO2 + NADPH + H+ (R00706, EC 1.2.1.18). Catalysed by malonate-semialdehyde dehydrogenase (acetylating) / methylmalonate-semialdehyde dehydrogenase: E4T21_16040, E4T21_19395, E4T21_20140.
D-Fructose 6-phosphate <=> D-Fructose 1,6-bisphosphate. ATP + D-Fructose 6-phosphate <=> ADP + D-Fructose 1,6-bisphosphate (R00756, EC 2.7.1.11). Catalysed by ATP-dependent phosphofructokinase / diphosphate-dependent phosphofructokinase: E4T21_07945.
Oxaloacetate <=> Phosphoenolpyruvate. ATP + Oxaloacetate <=> ADP + Phosphoenolpyruvate + CO2 (R00341, EC 4.1.1.49). Catalysed by phosphoenolpyruvate carboxykinase (ATP): E4T21_04330.
(S)-Malate <=> Pyruvate + CO2. (S)-Malate + NADP+ <=> Pyruvate + CO2 + NADPH + H+ (R00216, EC 1.1.1.40). Catalysed by malate dehydrogenase (oxaloacetate-decarboxylating)(NADP+): E4T21_03180.
Benzaldehyde <=> Benzoate. Benzaldehyde + NAD+ + H2O <=> Benzoate + NADH + H+ (R01419, EC 1.2.1.28). Catalysed by benzaldehyde dehydrogenase (NAD): E4T21_09785.
Nitrite <=> Ammonia. Ammonia + 3 NADP+ + 2 H2O <=> Nitrite + 3 NADPH + 3 H+ (R00789, EC 1.7.1.4). Catalysed by nitrite reductase [NAD(P)H] large subunit: E4T21_13830.
Acetaldehyde <=> Acetate. Acetaldehyde + NAD+ + H2O <=> Acetate + NADH + H+ (R00710, EC 1.2.1.3). Catalysed by aldehyde dehydrogenase (NAD+): E4T21_05150, E4T21_17460.
Acetate <=> Acetyl-CoA. ATP + Acetate + CoA <=> ADP + Acetyl-CoA + Orthophosphate (R00229, EC 6.2.1.13). Catalysed by acetate---CoA ligase (ADP-forming): E4T21_12925.
Acetaldehyde <=> Acetate. Acetaldehyde + NADP+ + H2O <=> Acetate + NADPH + H+ (R00711, EC 1.2.1.-). Catalysed by aldehyde dehydrogenase: E4T21_15525.
Glycolaldehyde <=> Glycolate. Glycolaldehyde + NAD+ + H2O <=> Glycolate + NADH + H+ (R01333, EC 1.2.1.21). Catalysed by lactaldehyde dehydrogenase / glycolaldehyde dehydrogenase: E4T21_09570, aldA (E4T21_09955).
Glycolate <=> Glyoxylate. Glycolate + NADP+ <=> Glyoxylate + NADPH + H+ (R00465, EC 1.1.1.79). Catalysed by glyoxylate/hydroxypyruvate reductase: E4T21_15350.
Glycolate <=> Glyoxylate. Glycolate + Oxygen <=> Glyoxylate + Hydrogen peroxide (R00475, EC 1.1.3.15). Catalysed by glycolate dehydrogenase FAD-linked subunit: glcD (E4T21_15860); glycolate dehydrogenase FAD-binding subunit: glcE (E4T21_15865); glycolate dehydrogenase iron-sulfur subunit: glcF (E4T21_15870).
Glycolate <=> Glyoxylate. Glycolate + Acceptor <=> Glyoxylate + Reduced acceptor (R00476, EC 1.1.99.14). Catalysed by glycolate dehydrogenase FAD-linked subunit: glcD; glycolate dehydrogenase FAD-binding subunit: glcE; glycolate dehydrogenase iron-sulfur subunit: glcF.
Glycolate <=> Glyoxylate. Glycolate + NAD+ <=> Glyoxylate + NADH + H+ (R00717, EC 1.1.1.29). Catalysed by glycerate dehydrogenase: E4T21_10095.
Succinate + 2-Hydroxy-2,4-pentadienoate <=> 2-Hydroxy-6-oxonona-2,4-diene-1,9-dioate. 2-Hydroxy-2,4-pentadienoate + Succinate <=> 2-Hydroxy-6-oxonona-2,4-diene-1,9-dioate + H2O (R02603, EC 3.7.1.14). Catalysed by 2-hydroxy-6-oxonona-2,4-dienedioate hydrolase: E4T21_00770.
Fumarate + Acetoacetate <=> 4-Fumarylacetoacetate. Acetoacetate + Fumarate <=> 4-Fumarylacetoacetate + H2O (R01364, EC 3.7.1.2). Catalysed by fumarylacetoacetate (FAA) hydrolase: E4T21_00130.
(S)-Malate <=> Glyoxylate. (S)-Malate + CoA <=> Acetyl-CoA + H2O + Glyoxylate (R00472, EC 2.3.3.9). Catalysed by malate synthase: E4T21_19710.
Pyruvate <=> Phosphoenolpyruvate. ATP + Pyruvate <=> ADP + Phosphoenolpyruvate (R00200, EC 2.7.1.40). Catalysed by pyruvate kinase: pyk (E4T21_15660).
Pyruvate <=> Acetyl-CoA. Pyruvate + CoA + NAD+ <=> Acetyl-CoA + CO2 + NADH + H+ (R00209, EC 1.2.1.104). Catalysed by pyruvate dehydrogenase E1 component: aceE (E4T21_16100); dihydrolipoyl dehydrogenase: lpdA (E4T21_05605); pyruvate dehydrogenase E2 component (dihydrolipoyllysine-residue acetyltransferase): aceF (E4T21_16095).
Pyruvate + Succinate semialdehyde <=> 2,4-Dihydroxyhept-2-enedioate. Succinate semialdehyde + Pyruvate <=> 2,4-Dihydroxyhept-2-enedioate (R01647, EC 4.1.2.52). Catalysed by 4-hydroxy-2-oxoheptanedioate aldolase: E4T21_09960.
Succinate semialdehyde <=> Succinate. Succinate semialdehyde + NAD+ + H2O <=> Succinate + NADH + H+ (R00713, EC 1.2.1.16). Catalysed by succinate-semialdehyde dehydrogenase / glutarate-semialdehyde dehydrogenase: E4T21_05745, E4T21_07880.
Succinate semialdehyde <=> Succinate. Succinate semialdehyde + NADP+ + H2O <=> Succinate + NADPH + H+ (R00714, EC 1.2.1.16, 1.2.1.79). Catalysed by succinate-semialdehyde dehydrogenase / glutarate-semialdehyde dehydrogenase: E4T21_05745, E4T21_07880.
(S)-3-Hydroxybutanoyl-CoA <=> Acetoacetyl-CoA. (S)-3-Hydroxybutanoyl-CoA + NADP+ <=> Acetoacetyl-CoA + NADPH + H+ (R01976, EC 1.1.1.157). Catalysed by 3-hydroxybutyryl-CoA dehydrogenase: E4T21_13495.
4-Methylcatechol <=> 3-Methyl-cis,cis-hexadienedioate. 4-Methylcatechol + Oxygen <=> 3-Methyl-cis,cis-hexadienedioate (R05299, EC 1.13.11.1). Catalysed by catechol 1,2-dioxygenase: catA.
3-Methyl-cis,cis-hexadienedioate <=> 3-Methylmuconolactone (R09229, EC 5.5.1.1). Catalysed by muconate cycloisomerase: E4T21_01720.
L-Glutamate <=> L-Glutamine. 2 L-Glutamate + NADP+ <=> L-Glutamine + 2-Oxoglutarate + NADPH + H+ (R00114, EC 1.4.1.13). Catalysed by glutamate synthase (NADPH) large chain: gltB; glutamate synthase (NADPH) small chain: E4T21_03225.
L-Glutamate <=> 2-Oxoglutarate. L-Glutamate + NAD+ + H2O <=> 2-Oxoglutarate + Ammonia + NADH + H+ (R00243, EC 1.4.1.2). Catalysed by glutamate dehydrogenase: E4T21_05900.
2-Oxoglutarate <=> Succinyl-CoA. 2-Oxoglutarate + CoA + NAD+ <=> Succinyl-CoA + CO2 + NADH + H+ (R08549, EC 1.2.1.105). Catalysed by 2-oxoglutarate dehydrogenase E1 component: E4T21_05595; dihydrolipoyl dehydrogenase: lpdA; 2-oxoglutarate dehydrogenase E2 component (dihydrolipoamide succinyltransferase): odhB (E4T21_05600).
4-Aminobutanoate <=> Succinate semialdehyde. 4-Aminobutanoate + 2-Oxoglutarate <=> Succinate semialdehyde + L-Glutamate (R01648, EC 2.6.1.19). Catalysed by 5-aminovalerate/4-aminobutyrate aminotransferase: gabT.
L-Glutamate <=> L-Glutamyl-tRNA(Glu). tRNA(Glu) + L-Glutamate + ATP <=> L-Glutamyl-tRNA(Glu) + Diphosphate + AMP (R05578, EC 6.1.1.17). Catalysed by glutamyl-tRNA synthetase: E4T21_05550.
L-Glutamyl-tRNA(Glu) <=> (S)-4-Amino-5-oxopentanoate. L-Glutamyl-tRNA(Glu) + NADPH + H+ <=> (S)-4-Amino-5-oxopentanoate + tRNA(Glu) + NADP+ (R04109, EC 1.2.1.70). Catalysed by glutamyl-tRNA reductase: E4T21_11775.
(S)-4-Amino-5-oxopentanoate <=> 5-Aminolevulinate. 5-Aminolevulinate <=> (S)-4-Amino-5-oxopentanoate (R02272, EC 5.4.3.8). Catalysed by glutamate-1-semialdehyde 2,1-aminomutase: hemL (E4T21_20470).
5-Aminolevulinate <=> Porphobilinogen. 2 5-Aminolevulinate <=> Porphobilinogen + 2 H2O (R00036, EC 4.2.1.24). Catalysed by porphobilinogen synthase: hemB (E4T21_03095), hemB (E4T21_19280).
Porphobilinogen <=> Hydroxymethylbilane. 4 Porphobilinogen + H2O <=> Hydroxymethylbilane + 4 Ammonia (R00084, EC 2.5.1.61). Catalysed by hydroxymethylbilane synthase: hemC (E4T21_19540).
Uroporphyrinogen III <=> Precorrin 2. 2 S-Adenosyl-L-methionine + Uroporphyrinogen III <=> 2 S-Adenosyl-L-homocysteine + Precorrin 2 (R03194, EC 2.1.1.107). Catalysed by uroporphyrin-III C-methyltransferase / precorrin-2 dehydrogenase / sirohydrochlorin ferrochelatase: cobA (E4T21_08535); uroporphyrin-III C-methyltransferase: cobA (E4T21_13810).
Precorrin 2 <=> Sirohydrochlorin. Precorrin 2 + NAD+ <=> Sirohydrochlorin + NADH + H+ (R03947, EC 1.3.1.76). Catalysed by uroporphyrin-III C-methyltransferase / precorrin-2 dehydrogenase / sirohydrochlorin ferrochelatase: cobA.
Isocitrate <=> Glyoxylate. Isocitrate <=> Succinate + Glyoxylate (R00479, EC 4.1.3.1). Catalysed by isocitrate/methylisocitrate lyase: E4T21_05800.
3-Phospho-D-glycerate <=> 3-Phosphonooxypyruvate. 3-Phospho-D-glycerate + NAD+ <=> 3-Phosphonooxypyruvate + NADH + H+ (R01513, EC 1.1.1.95). Catalysed by D-3-phosphoglycerate dehydrogenase / 2-oxoglutarate reductase: serA (E4T21_00170).
Glycerone phosphate <=> Methylglyoxal. Glycerone phosphate <=> Methylglyoxal + Orthophosphate (R01016, EC 4.2.3.3). Catalysed by methylglyoxal synthase: E4T21_19495.
D-Fructose 6-phosphate <=> D-Fructose 1,6-bisphosphate. Diphosphate + D-Fructose 6-phosphate <=> Orthophosphate + D-Fructose 1,6-bisphosphate (R00764, EC 2.7.1.90). Catalysed by ATP-dependent phosphofructokinase / diphosphate-dependent phosphofructokinase: E4T21_07945.
D-Ribose 5-phosphate <=> 5-Phospho-alpha-D-ribose 1-diphosphate. ATP + D-Ribose 5-phosphate <=> AMP + 5-Phospho-alpha-D-ribose 1-diphosphate (R01049, EC 2.7.6.1). Catalysed by ribose-phosphate pyrophosphokinase: E4T21_11800.
Glutaconyl-1-CoA <=> Crotonoyl-CoA. Glutaconyl-1-CoA <=> Crotonoyl-CoA + CO2 (R03028, EC 1.3.8.6, 7.2.4.5). Catalysed by carboxybiotin decarboxylase: E4T21_17095.
Hydrogen sulfide + O-Acetyl-L-serine <=> Acetate + L-Cysteine. O-Acetyl-L-serine + Hydrogen sulfide <=> L-Cysteine + Acetate (R00897, EC 2.5.1.47). Catalysed by cysteine synthase: cysK (E4T21_06500), E4T21_21070.
L-Serine <=> 5,10-Methylenetetrahydromethanopterin. L-Serine + 5,6,7,8-Tetrahydromethanopterin <=> 5,10-Methylenetetrahydromethanopterin + Glycine + H2O (R09099, EC 2.1.2.1). Catalysed by glycine hydroxymethyltransferase: E4T21_03820, E4T21_04210.
2-Phospho-D-glycerate <=> 3-Phospho-D-glycerate (R01518, EC 5.4.2.12). Catalysed by 2,3-bisphosphoglycerate-independent phosphoglycerate mutase: E4T21_20225.
6-Phospho-D-gluconate <=> 6-Phospho-2-dehydro-D-gluconate. 6-Phospho-D-gluconate + NAD+ <=> 6-Phospho-2-dehydro-D-gluconate + NADH + H+ (R02032, EC 1.1.1.43). Catalysed by phosphogluconate 2-dehydrogenase: E4T21_06585, E4T21_18885.
6-Phospho-D-gluconate <=> 6-Phospho-2-dehydro-D-gluconate. 6-Phospho-D-gluconate + NADP+ <=> 6-Phospho-2-dehydro-D-gluconate + NADPH + H+ (R02034, EC 1.1.1.43). Catalysed by phosphogluconate 2-dehydrogenase: E4T21_06585, E4T21_18885.
alpha-D-Glucose 6-phosphate <=> beta-D-Fructose 6-phosphate (R02740, EC 5.3.1.9). Catalysed by glucose-6-phosphate isomerase: pgi.
Toluate <=> cis-1,2-Dihydroxy-4-methylcyclohexa-3,5-diene-1-carboxylate. Toluate + Oxygen + NADPH + H+ <=> cis-1,2-Dihydroxy-4-methylcyclohexa-3,5-diene-1-carboxylate + NADP+ (R05291, EC 1.14.12.-). Catalysed by benzoate/toluate 1,2-dioxygenase subunit alpha: E4T21_01735; benzoate/toluate 1,2-dioxygenase subunit beta: benB; benzoate/toluate 1,2-dioxygenase reductase component: E4T21_01745.
Homogentisate <=> 4-Maleylacetoacetate. Homogentisate + Oxygen <=> 4-Maleylacetoacetate (R02519, EC 1.13.11.5). Catalysed by homogentisate 1,2-dioxygenase: E4T21_00135.
4-Maleylacetoacetate <=> 4-Fumarylacetoacetate (R03181, EC 5.2.1.2). Catalysed by maleylacetoacetate isomerase: maiA (E4T21_00125).
3-Fumarylpyruvate <=> Fumarate + Pyruvate. 3-Fumarylpyruvate + H2O <=> Fumarate + Pyruvate (R01085, EC 3.7.1.20). Catalysed by fumarylpyruvate hydrolase: E4T21_16285.
4-Hydroxybenzoate <=> Phenol. 4-Hydroxybenzoate <=> Phenol + CO2 (R01238, EC 4.1.1.61). Catalysed by flavin prenyltransferase: E4T21_07955.
3,4-Dihydroxybenzoate <=> 3-Carboxy-cis,cis-muconate. 3,4-Dihydroxybenzoate + Oxygen <=> 3-Carboxy-cis,cis-muconate (R01631, EC 1.13.11.3). Catalysed by protocatechuate 3,4-dioxygenase, alpha subunit: pcaG (E4T21_16290); protocatechuate 3,4-dioxygenase, beta subunit: pcaH (E4T21_16295).
Formate <=> CO2. Formate + NAD+ <=> H+ + CO2 + NADH (R00519, EC 1.17.1.9). Catalysed by formate dehydrogenase major subunit: fdhF (E4T21_03765), E4T21_09390, fdhF (E4T21_12740); formate dehydrogenase iron-sulfur subunit: E4T21_09385, E4T21_12745; formate dehydrogenase subunit gamma: E4T21_09380, E4T21_12750; formate dehydrogenase beta subunit: E4T21_03760.
4-Hydroxybenzoate <=> 3,4-Dihydroxybenzoate. 4-Hydroxybenzoate + Oxygen + NADPH + H+ <=> 3,4-Dihydroxybenzoate + NADP+ + H2O (R01298, EC 1.14.13.2). Catalysed by p-hydroxybenzoate 3-monooxygenase: pobA (E4T21_16475).
Benzoate <=> (1R,6S)-1,6-Dihydroxycyclohexa-2,4-diene-1-carboxylate. Benzoate + NADPH + H+ + Oxygen <=> (1R,6S)-1,6-Dihydroxycyclohexa-2,4-diene-1-carboxylate + NADP+ (R05622, EC 1.14.12.10). Catalysed by benzoate/toluate 1,2-dioxygenase subunit alpha: E4T21_01735; benzoate/toluate 1,2-dioxygenase subunit beta: benB; benzoate/toluate 1,2-dioxygenase reductase component: E4T21_01745.
Formaldehyde <=> Formate. Formaldehyde + NAD+ + H2O <=> Formate + NADH + H+ (R00604, EC 1.2.1.46). Catalysed by glutathione-independent formaldehyde dehydrogenase: fdhA (E4T21_03755).
S-(Hydroxymethyl)glutathione <=> S-Formylglutathione. S-(Hydroxymethyl)glutathione + NAD+ <=> S-Formylglutathione + NADH + H+ (R06983, EC 1.1.1.284). Catalysed by S-(hydroxymethyl)glutathione dehydrogenase / alcohol dehydrogenase: E4T21_03690, E4T21_12395.
S-Formylglutathione <=> Formate. S-Formylglutathione + H2O <=> Formate + Glutathione (R00527, EC 3.1.2.12). Catalysed by S-formylglutathione hydrolase: fghA (E4T21_03695).
3-Hydroxybenzaldehyde <=> 3-Hydroxybenzoate. 3-Hydroxybenzaldehyde + NAD+ + H2O <=> 3-Hydroxybenzoate + NADH + H+ (R07667, EC 1.2.1.28). Catalysed by benzaldehyde dehydrogenase (NAD): E4T21_09785.
4-Hydroxybenzaldehyde <=> 4-Hydroxybenzoate. 4-Hydroxybenzaldehyde + NAD+ + H2O <=> 4-Hydroxybenzoate + NADH + H+ (R01293, EC 1.2.1.28). Catalysed by benzaldehyde dehydrogenase (NAD): E4T21_09785.
Salicylate <=> Catechol. Salicylate + Oxygen + NADH + H+ <=> Catechol + CO2 + NAD+ + H2O (R00818, EC 1.14.13.1). Catalysed by salicylate hydroxylase: salA (E4T21_16500).
D-Gluconic acid <=> 6-Phospho-D-gluconate. ATP + D-Gluconic acid <=> ADP + 6-Phospho-D-gluconate (R01737, EC 2.7.1.12). Catalysed by gluconokinase: E4T21_13140.
2-Keto-D-gluconic acid <=> 6-Phospho-2-dehydro-D-gluconate. ATP + 2-Keto-D-gluconic acid <=> ADP + 6-Phospho-2-dehydro-D-gluconate (R02658, EC 2.7.1.13). Catalysed by dehydrogluconokinase: E4T21_18880.
D-Gluconic acid <=> 2-Keto-D-gluconic acid. D-Gluconic acid + FAD <=> 2-Keto-D-gluconic acid + FADH2 (R01741, EC 1.1.99.3). Catalysed by gluconate 2-dehydrogenase alpha chain: E4T21_02490; gluconate 2-dehydrogenase gamma chain: E4T21_02495.
2-Dehydro-3-deoxy-D-gluconate <=> (4S)-4,6-Dihydroxy-2,5-dioxohexanoate. 2-Dehydro-3-deoxy-D-gluconate + NAD+ <=> (4S)-4,6-Dihydroxy-2,5-dioxohexanoate + NADH + H+ (R01542, EC 1.1.1.127). Catalysed by 2-dehydro-3-deoxy-D-gluconate 5-dehydrogenase: E4T21_09535.
L-Aspartate 4-semialdehyde <=> (2S,4S)-4-Hydroxy-2,3,4,5-tetrahydrodipicolinate. L-Aspartate 4-semialdehyde + Pyruvate <=> (2S,4S)-4-Hydroxy-2,3,4,5-tetrahydrodipicolinate + H2O (R10147, EC 4.3.3.7). Catalysed by 4-hydroxy-tetrahydrodipicolinate synthase: E4T21_06580, E4T21_16140, E4T21_16650, E4T21_17355.
L-2,4-Diaminobutanoate <=> 1,3-Diaminopropane. L-2,4-Diaminobutanoate <=> 1,3-Diaminopropane + CO2 (R07650, EC 4.1.1.86). Catalysed by L-2,4-diaminobutyrate decarboxylase: E4T21_15000.
5-Hydroxyectoine <=> (2S,3S)-2-Acetamido-3-hydroxy-4-aminobutyrate. 5-Hydroxyectoine + H2O <=> (2S,3S)-2-Acetamido-3-hydroxy-4-aminobutyrate (R13638, EC 3.5.4.44). Catalysed by ectoine hydrolase: doeA.
(2S,3S)-2-Acetamido-3-hydroxy-4-aminobutyrate <=> 4-Amino-L-allothreonine. (2S,3S)-2-Acetamido-3-hydroxy-4-aminobutyrate + H2O <=> 4-Amino-L-allothreonine + Acetate (R13639, EC 3.5.1.125). Catalysed by N2-acetyl-L-2,4-diaminobutanoate deacetylase: doeB.
3-Hydroxypimeloyl-CoA <=> 3-Oxopimeloyl-CoA. 3-Hydroxypimeloyl-CoA + NAD+ <=> 3-Oxopimeloyl-CoA + NADH + H+ (R05305, EC 1.1.1.35). Catalysed by 3-hydroxyacyl-CoA dehydrogenase / enoyl-CoA hydratase / 3-hydroxybutyryl-CoA epimerase / enoyl-CoA isomerase: fadB; 3-hydroxyacyl-CoA dehydrogenase: E4T21_12930.
3-Oxopimeloyl-CoA <=> Glutaryl-CoA. 3-Oxopimeloyl-CoA + CoA <=> Glutaryl-CoA + Acetyl-CoA (R05586, EC 2.3.1.16). Catalysed by acetyl-CoA acyltransferase: fadA.
Xanthine <=> Urate. Xanthine + NAD+ + H2O <=> Urate + NADH + H+ (R02103, EC 1.17.1.4). Catalysed by xanthine dehydrogenase YagR molybdenum-binding subunit: E4T21_00975; xanthine dehydrogenase YagS FAD-binding subunit: E4T21_00970; xanthine dehydrogenase small subunit: xdhA (E4T21_10590); xanthine dehydrogenase large subunit: xdhB (E4T21_10595); xanthine dehydrogenase YagT iron-sulfur-binding subunit: E4T21_00965.
5-Hydroxyisourate <=> 5-Hydroxy-2-oxo-4-ureido-2,5-dihydro-1H-imidazole-5-carboxylate. 5-Hydroxyisourate + H2O <=> 5-Hydroxy-2-oxo-4-ureido-2,5-dihydro-1H-imidazole-5-carboxylate (R06601, EC 3.5.2.17). Catalysed by 5-hydroxyisourate hydrolase: uraH (E4T21_15775).
(S)-Allantoin <=> Allantoate. (S)-Allantoin + H2O <=> Allantoate (R02425, EC 3.5.2.5). Catalysed by allantoinase: puuE (E4T21_15745).
Urea <=> HCO3- + Ammonia. Urea + 2 H2O <=> HCO3- + 2 Ammonia (R13420, EC 3.5.1.5). Catalysed by urease subunit alpha: ureC (E4T21_08620); urease subunit beta: E4T21_08615; urease subunit gamma: ureA (E4T21_08610).
Ammonia <=> L-Glutamine. ATP + L-Glutamate + Ammonia <=> ADP + Orthophosphate + L-Glutamine (R00253, EC 6.3.1.2). Catalysed by glutamine synthetase: E4T21_11655, E4T21_11720, glnA (E4T21_19880).
Allantoate <=> (S)-Ureidoglycine. Allantoate + H2O <=> (S)-Ureidoglycine + Ammonia + CO2 (R02423, EC 3.5.3.9). Catalysed by allantoate deiminase: E4T21_02295.
(S)-Ureidoglycine <=> (S)-Ureidoglycolate. (S)-Ureidoglycine + H2O <=> (S)-Ureidoglycolate + Ammonia (R05554, EC 3.5.3.26). Catalysed by (S)-ureidoglycine aminohydrolase: E4T21_15730.
(S)-Allantoin <=> (R)(-)-Allantoin (R03925, EC 5.1.99.3). Catalysed by allantoin racemase: E4T21_15720, E4T21_15750.
Acrylic acid <=> Propenoyl-CoA. Acetyl-CoA + Acrylic acid <=> Acetate + Propenoyl-CoA (R05509, EC 2.8.3.12). Catalysed by glutaconate CoA-transferase, subunit A: E4T21_16325; glutaconate CoA-transferase, subunit B: E4T21_16320.
Acrylic acid <=> Acrylamide. Acrylic acid + Ammonia <=> Acrylamide + H2O (R05551, EC 3.5.1.4). Catalysed by amidase: E4T21_07655, E4T21_18330.
3'-Phosphoadenylyl sulfate <=> Adenylyl sulfate. 3'-Phosphoadenylyl sulfate + H2O <=> Adenylyl sulfate + Orthophosphate (R00508, EC 3.1.3.7). Catalysed by 3'(2'), 5'-bisphosphate nucleotidase: cysQ (E4T21_01060).
O-Succinyl-L-homoserine + Hydrogen sulfide <=> L-Homocysteine + Succinate (R01288, EC 2.5.1.-). Catalysed by O-succinylhomoserine sulfhydrylase: E4T21_08395.
Hydrogen sulfide <=> Polysulfide. n Hydrogen sulfide + n Quinone <=> Polysulfide + n Hydroquinone (R10152, EC 1.8.5.4). Catalysed by sulfide:quinone oxidoreductase: E4T21_21060.
Thiosulfate <=> Sulfite. Thiosulfate + Cyanide ion <=> Sulfite + Thiocyanate (R01931, EC 2.8.1.1). Catalysed by thiosulfate/3-mercaptopyruvate sulfurtransferase: E4T21_04835, E4T21_07430, E4T21_08735; thiosulfate sulfurtransferase: glpE (E4T21_03610).
D-Glucose 1-phosphate <=> UDP-glucose. UTP + D-Glucose 1-phosphate <=> Diphosphate + UDP-glucose (R00289, EC 2.7.7.9). Catalysed by UTP--glucose-1-phosphate uridylyltransferase: galU (E4T21_10015).
